modelSCE_Humantransferin (edkerk/pcSecYeastSpecies): Reactions with no subsystem (part 50 of 128)
Organism: Saccharomyces cerevisiae S288C
21260 reactions and 874 genes.

- 27 H2O + 27 ATP + YNL029C_sp -> 27 H+ + 27 phosphate + L-methionine + 2 L-alanine + 27 ADP + L-glycine + 2 L-arginine + 2 L-asparagine + 2 L-cysteine + L-histidine + 3 L-isoleucine + 2 L-threonine + 4 L-leucine + L-phenylalanine in the cytoplasm. r_YNL029C_SP_degradation, no gene assigned.
- 468 H2O + 468 ATP + YNL037C_subunit -> 468 H+ + 468 phosphate + 22 L-glutamate + 9 L-methionine + 29 L-alanine + 8 L-glutamine + 468 ADP + 18 L-aspartate + 32 L-glycine + 18 L-arginine + 19 L-asparagine + 20 L-serine + 10 L-histidine + 32 L-isoleucine + 13 L-proline + 30 L-threonine + 2 L-tryptophan + 8 L-tyrosine + 28 L-leucine + 26 L-lysine + 12 L-phenylalanine + 25 L-valine in the cytoplasm. r_YNL037C_subunit_degradation, no gene assigned.
- 27 H2O + 27 ATP + YNL048W_sp -> 27 H+ + 27 phosphate + 2 L-glutamate + L-methionine + L-alanine + 27 ADP + 2 L-glycine + 2 L-asparagine + 2 L-serine + L-histidine + L-threonine + L-tryptophan + L-tyrosine + 3 L-lysine + 3 L-phenylalanine + L-valine in the cytoplasm. r_YNL048W_SP_degradation, no gene assigned.
- 198 H2O + 198 ATP + YNL052W_subunit -> 198 H+ + 198 phosphate + 8 L-glutamate + 6 L-methionine + 14 L-alanine + 11 L-glutamine + 198 ADP + 5 L-aspartate + 12 L-glycine + 9 L-arginine + 7 L-asparagine + 15 L-serine + L-histidine + 4 L-isoleucine + 6 L-proline + 7 L-threonine + 6 L-tryptophan + 4 L-tyrosine + 13 L-leucine + 11 L-lysine + 5 L-phenylalanine + 10 L-valine in the cytoplasm. r_YNL052W_subunit_degradation, no gene assigned.
- 626 H2O + 626 ATP + YNL071W_subunit -> 626 H+ + 626 phosphate + 34 L-glutamate + 11 L-methionine + 55 L-alanine + 18 L-glutamine + 626 ADP + 22 L-aspartate + 25 L-glycine + 18 L-arginine + 20 L-asparagine + 46 L-serine + 3 L-cysteine + 3 L-histidine + 36 L-isoleucine + 29 L-proline + 36 L-threonine + 2 L-tryptophan + 9 L-tyrosine + 34 L-leucine + 39 L-lysine + 13 L-phenylalanine + 30 L-valine in the cytoplasm. r_YNL071W_subunit_degradation, no gene assigned.
- 748 H2O + 748 ATP + YNL073W_subunit -> 748 H+ + 748 phosphate + 35 L-glutamate + 13 L-methionine + 21 L-alanine + 27 L-glutamine + 748 ADP + 31 L-aspartate + 28 L-glycine + 30 L-arginine + 35 L-asparagine + 44 L-serine + 9 L-cysteine + 9 L-histidine + 36 L-isoleucine + 27 L-proline + 29 L-threonine + 4 L-tryptophan + 20 L-tyrosine + 72 L-leucine + 48 L-lysine + 30 L-phenylalanine + 29 L-valine in the cytoplasm. r_YNL073W_subunit_degradation, no gene assigned.
- 312 H2O + 312 ATP + YNL129W_subunit -> 312 H+ + 312 phosphate + 12 L-glutamate + 3 L-methionine + 13 L-alanine + 6 L-glutamine + 312 ADP + 25 L-aspartate + 9 L-glycine + 7 L-arginine + 13 L-asparagine + 14 L-serine + 3 L-cysteine + 5 L-histidine + 17 L-isoleucine + 9 L-proline + 12 L-threonine + 4 L-tryptophan + 10 L-tyrosine + 20 L-leucine + 28 L-lysine + 14 L-phenylalanine + 17 L-valine in the cytoplasm. r_YNL129W_subunit_degradation, no gene assigned.
- 510 H2O + 510 ATP + YNL130C_subunit -> 510 H+ + 510 phosphate + 10 L-glutamate + 15 L-methionine + 23 L-alanine + 15 L-glutamine + 510 ADP + 14 L-aspartate + 22 L-glycine + 8 L-arginine + 11 L-asparagine + 29 L-serine + 8 L-cysteine + 11 L-histidine + 37 L-isoleucine + 18 L-proline + 29 L-threonine + 7 L-tryptophan + 23 L-tyrosine + 41 L-leucine + 11 L-lysine + 37 L-phenylalanine + 25 L-valine in the cytoplasm. r_YNL130C_subunit_degradation, no gene assigned.
- 27 H2O + 27 ATP + YNL142W_sp -> 27 H+ + 27 phosphate + L-glutamate + L-methionine + 27 ADP + 5 L-glycine + 2 L-asparagine + 2 L-serine + L-proline + 6 L-threonine + L-tyrosine + L-leucine + L-phenylalanine in the cytoplasm. r_YNL142W_SP_degradation, no gene assigned.
- 650 H2O + 650 ATP + YNL169C_subunit -> 650 H+ + 650 phosphate + 30 L-glutamate + 15 L-methionine + 25 L-alanine + 17 L-glutamine + 650 ADP + 21 L-aspartate + 36 L-glycine + 29 L-arginine + 28 L-asparagine + 43 L-serine + 5 L-cysteine + 12 L-histidine + 21 L-isoleucine + 22 L-proline + 26 L-threonine + 8 L-tryptophan + 13 L-tyrosine + 48 L-leucine + 32 L-lysine + 33 L-phenylalanine + 37 L-valine in the cytoplasm. r_YNL169C_subunit_degradation, no gene assigned.
- 379 H2O + 379 ATP + YNL202W_subunit -> 379 H+ + 379 phosphate + 14 L-glutamate + 4 L-methionine + 36 L-alanine + 7 L-glutamine + 379 ADP + 14 L-aspartate + 29 L-glycine + 9 L-arginine + 12 L-asparagine + 15 L-serine + 5 L-cysteine + 4 L-histidine + 16 L-isoleucine + 8 L-proline + 17 L-threonine + 2 L-tryptophan + 7 L-tyrosine + 27 L-leucine + 27 L-lysine + 15 L-phenylalanine + 25 L-valine in the cytoplasm. r_YNL202W_subunit_degradation, no gene assigned.
- 27 H2O + 27 ATP + YNL219C_sp -> 27 H+ + 27 phosphate + L-methionine + L-alanine + 27 ADP + L-arginine + L-asparagine + L-serine + L-cysteine + 2 L-isoleucine + 2 L-threonine + L-tyrosine + 6 L-leucine + L-lysine + L-phenylalanine + 2 L-valine in the cytoplasm. r_YNL219C_SP_degradation, no gene assigned.
- 1071 H2O + 1071 ATP + YNL256W_subunit -> 1071 H+ + 1071 phosphate + 55 L-glutamate + 20 L-methionine + 39 L-alanine + 31 L-glutamine + 1071 ADP + 52 L-aspartate + 38 L-glycine + 35 L-arginine + 44 L-asparagine + 67 L-serine + 12 L-cysteine + 21 L-histidine + 71 L-isoleucine + 38 L-proline + 41 L-threonine + 7 L-tryptophan + 20 L-tyrosine + 76 L-leucine + 60 L-lysine + 36 L-phenylalanine + 62 L-valine in the cytoplasm. r_YNL256W_subunit_degradation, no gene assigned.
- 1385 H2O + 1385 ATP + YNL267W_subunit -> 1385 H+ + 1385 phosphate + 74 L-glutamate + 28 L-methionine + 71 L-alanine + 47 L-glutamine + 1385 ADP + 69 L-aspartate + 48 L-glycine + 53 L-arginine + 75 L-asparagine + 107 L-serine + 8 L-cysteine + 22 L-histidine + 60 L-isoleucine + 32 L-proline + 60 L-threonine + 5 L-tryptophan + 27 L-tyrosine + 109 L-leucine + 78 L-lysine + 44 L-phenylalanine + 50 L-valine in the cytoplasm. r_YNL267W_subunit_degradation, no gene assigned.
- 523 H2O + 523 ATP + YNL292W_subunit -> 523 H+ + 523 phosphate + 41 L-glutamate + 8 L-methionine + 25 L-alanine + 20 L-glutamine + 523 ADP + 22 L-aspartate + 23 L-glycine + 15 L-arginine + 14 L-asparagine + 31 L-serine + 2 L-cysteine + 8 L-histidine + 19 L-isoleucine + 15 L-proline + 24 L-threonine + 2 L-tryptophan + 12 L-tyrosine + 36 L-leucine + 44 L-lysine + 12 L-phenylalanine + 31 L-valine in the cytoplasm. r_YNL292W_subunit_degradation, no gene assigned.
- 413 H2O + 413 ATP + YNL315C_subunit -> 413 H+ + 413 phosphate + 24 L-glutamate + 12 L-methionine + 15 L-alanine + 23 L-glutamine + 413 ADP + 14 L-aspartate + 11 L-glycine + 15 L-arginine + 18 L-asparagine + 22 L-serine + 2 L-cysteine + 9 L-histidine + 13 L-isoleucine + 18 L-proline + 16 L-threonine + 4 L-tryptophan + 7 L-tyrosine + 31 L-leucine + 29 L-lysine + 16 L-phenylalanine + 20 L-valine in the cytoplasm. r_YNL315C_subunit_degradation, no gene assigned.
- 622 H2O + 622 ATP + YNR001C_subunit -> 622 H+ + 622 phosphate + 39 L-glutamate + 6 L-methionine + 41 L-alanine + 15 L-glutamine + 622 ADP + 19 L-aspartate + 35 L-glycine + 21 L-arginine + 13 L-asparagine + 36 L-serine + L-cysteine + 13 L-histidine + 25 L-isoleucine + 23 L-proline + 26 L-threonine + 6 L-tryptophan + 20 L-tyrosine + 57 L-leucine + 39 L-lysine + 18 L-phenylalanine + 27 L-valine in the cytoplasm. r_YNR001C_subunit_degradation, no gene assigned.
- 27 H2O + 27 ATP + YNR030W_sp -> 27 H+ + 27 phosphate + L-methionine + L-alanine + L-glutamine + 27 ADP + L-aspartate + L-arginine + 2 L-serine + L-histidine + 2 L-isoleucine + 2 L-threonine + L-tryptophan + 4 L-leucine + L-phenylalanine + 3 L-valine in the cytoplasm. r_YNR030W_SP_degradation, no gene assigned.
- 483 H2O + 483 ATP + YNR041C_subunit -> 483 H+ + 483 phosphate + 7 L-glutamate + 16 L-methionine + 33 L-alanine + 8 L-glutamine + 483 ADP + 10 L-aspartate + 35 L-glycine + 21 L-arginine + 8 L-asparagine + 36 L-serine + 6 L-cysteine + L-histidine + 22 L-isoleucine + 19 L-proline + 17 L-threonine + 12 L-tryptophan + 15 L-tyrosine + 48 L-leucine + 20 L-lysine + 19 L-phenylalanine + 20 L-valine in the cytoplasm. r_YNR041C_subunit_degradation, no gene assigned.
- 23 H2O + 23 ATP + YNR060W_sp -> 23 H+ + 23 phosphate + L-methionine + 2 L-alanine + L-glutamine + 23 ADP + 2 L-serine + L-histidine + 2 L-isoleucine + 5 L-leucine + 3 L-phenylalanine + L-valine in the cytoplasm. r_YNR060W_SP_degradation, no gene assigned.
- 20 H2O + 20 ATP + YNR067C_sp -> 20 H+ + 20 phosphate + L-glutamate + L-methionine + L-glutamine + 20 ADP + L-serine + L-cysteine + L-threonine + L-tyrosine + 6 L-leucine + 2 L-phenylalanine + L-valine in the cytoplasm. r_YNR067C_SP_degradation, no gene assigned.
- 33 H2O + 33 ATP + YOL011W_sp -> 33 H+ + 33 phosphate + L-methionine + 4 L-alanine + L-glutamine + 33 ADP + L-arginine + L-asparagine + 3 L-serine + L-cysteine + 6 L-isoleucine + L-proline + L-tyrosine + 3 L-leucine + L-lysine + 2 L-phenylalanine in the cytoplasm. r_YOL011W_SP_degradation, no gene assigned.
- 696 H2O + 696 ATP + YOL033W_subunit -> 696 H+ + 696 phosphate + 35 L-glutamate + 13 L-methionine + 27 L-alanine + 15 L-glutamine + 696 ADP + 28 L-aspartate + 28 L-glycine + 29 L-arginine + 26 L-asparagine + 39 L-serine + 11 L-cysteine + 16 L-histidine + 35 L-isoleucine + 26 L-proline + 24 L-threonine + 5 L-tryptophan + 20 L-tyrosine + 65 L-leucine + 51 L-lysine + 26 L-phenylalanine + 18 L-valine in the cytoplasm. r_YOL033W_subunit_degradation, no gene assigned.
- 514 H2O + 514 ATP + YOL052C_subunit -> 514 H+ + 514 phosphate + 30 L-glutamate + 10 L-methionine + 15 L-alanine + 14 L-glutamine + 514 ADP + 28 L-aspartate + 14 L-glycine + 9 L-arginine + 20 L-asparagine + 28 L-serine + 8 L-cysteine + 12 L-histidine + 19 L-isoleucine + 13 L-proline + 31 L-threonine + 6 L-tryptophan + 19 L-tyrosine + 40 L-leucine + 35 L-lysine + 28 L-phenylalanine + 18 L-valine in the cytoplasm. r_YOL052C_subunit_degradation, no gene assigned.
- 653 H2O + 653 ATP + YOL068C_subunit -> 653 H+ + 653 phosphate + 25 L-glutamate + 15 L-methionine + 21 L-alanine + 18 L-glutamine + 653 ADP + 33 L-aspartate + 20 L-glycine + 18 L-arginine + 31 L-asparagine + 30 L-serine + 11 L-cysteine + 14 L-histidine + 38 L-isoleucine + 25 L-proline + 27 L-threonine + 3 L-tryptophan + 16 L-tyrosine + 56 L-leucine + 48 L-lysine + 27 L-phenylalanine + 28 L-valine in the cytoplasm. r_YOL068C_subunit_degradation, no gene assigned.
- 88 H2O + 88 ATP + YOL077W_A_subunit -> 88 H+ + 88 phosphate + 4 L-glutamate + 3 L-methionine + 6 L-alanine + 2 L-glutamine + 88 ADP + 4 L-aspartate + 5 L-glycine + 3 L-asparagine + 2 L-serine + 3 L-histidine + 4 L-isoleucine + 5 L-proline + 3 L-threonine + 2 L-tyrosine + 7 L-leucine + 10 L-lysine + 3 L-phenylalanine + 3 L-valine in the cytoplasm. r_YOL077W_A_subunit_degradation, no gene assigned.
- 405 H2O + 405 ATP + YOL096C_subunit -> 405 H+ + 405 phosphate + 22 L-glutamate + 12 L-methionine + 10 L-alanine + 15 L-glutamine + 405 ADP + 19 L-aspartate + 16 L-glycine + 18 L-arginine + 16 L-asparagine + 18 L-serine + 9 L-cysteine + 9 L-histidine + 22 L-isoleucine + 10 L-proline + 16 L-threonine + 7 L-tryptophan + 8 L-tyrosine + 31 L-leucine + 21 L-lysine + 14 L-phenylalanine + 20 L-valine in the cytoplasm. r_YOL096C_subunit_degradation, no gene assigned.
- 549 H2O + 549 ATP + YOL140W_subunit -> 549 H+ + 549 phosphate + 33 L-glutamate + 7 L-methionine + 36 L-alanine + 13 L-glutamine + 549 ADP + 19 L-aspartate + 32 L-glycine + 15 L-arginine + 20 L-asparagine + 25 L-serine + 6 L-cysteine + 12 L-histidine + 30 L-isoleucine + 15 L-proline + 26 L-threonine + 2 L-tryptophan + 12 L-tyrosine + 37 L-leucine + 37 L-lysine + 19 L-phenylalanine + 28 L-valine in the cytoplasm. r_YOL140W_subunit_degradation, no gene assigned.
- 219 H2O + 219 ATP + YOL143C_subunit -> 219 H+ + 219 phosphate + 12 L-glutamate + 9 L-methionine + 16 L-alanine + 4 L-glutamine + 219 ADP + 9 L-aspartate + 16 L-glycine + 7 L-arginine + 6 L-asparagine + 7 L-serine + L-cysteine + 6 L-histidine + 15 L-isoleucine + 6 L-proline + 7 L-threonine + 3 L-tryptophan + 3 L-tyrosine + 12 L-leucine + 11 L-lysine + 5 L-phenylalanine + 15 L-valine in the cytoplasm. r_YOL143C_subunit_degradation, no gene assigned.
- 370 H2O + 370 ATP + YOR040W_subunit -> 370 H+ + 370 phosphate + 17 L-glutamate + 10 L-methionine + 13 L-alanine + 10 L-glutamine + 370 ADP + 17 L-aspartate + 23 L-glycine + 16 L-arginine + 16 L-asparagine + 17 L-serine + 8 L-cysteine + 10 L-histidine + 19 L-isoleucine + 10 L-proline + 18 L-threonine + 3 L-tryptophan + 13 L-tyrosine + 25 L-leucine + 18 L-lysine + 9 L-phenylalanine + 14 L-valine in the cytoplasm. r_YOR040W_subunit_degradation, no gene assigned.
- 401 H2O + 401 ATP + YOR065W_subunit -> 401 H+ + 401 phosphate + 18 L-glutamate + 7 L-methionine + 36 L-alanine + 7 L-glutamine + 401 ADP + 15 L-aspartate + 22 L-glycine + 16 L-arginine + 11 L-asparagine + 22 L-serine + 4 L-cysteine + 8 L-histidine + 10 L-isoleucine + 22 L-proline + 20 L-threonine + 6 L-tryptophan + 14 L-tyrosine + 25 L-leucine + 19 L-lysine + 12 L-phenylalanine + 16 L-valine in the cytoplasm. r_YOR065W_subunit_degradation, no gene assigned.
- 395 H2O + 395 ATP + YOR074C_subunit -> 395 H+ + 395 phosphate + 15 L-glutamate + 11 L-methionine + 12 L-alanine + 11 L-glutamine + 395 ADP + 30 L-aspartate + 23 L-glycine + 18 L-arginine + 8 L-asparagine + 12 L-serine + 5 L-cysteine + 7 L-histidine + 19 L-isoleucine + 18 L-proline + 16 L-threonine + 4 L-tryptophan + 11 L-tyrosine + 29 L-leucine + 26 L-lysine + 18 L-phenylalanine + 12 L-valine in the cytoplasm. r_YOR074C_subunit_degradation, no gene assigned.
- 335 H2O + 335 ATP + YOR095C_subunit -> 335 H+ + 335 phosphate + 17 L-glutamate + 2 L-methionine + 21 L-alanine + 9 L-glutamine + 335 ADP + 20 L-aspartate + 22 L-glycine + 11 L-arginine + 12 L-asparagine + 17 L-serine + 2 L-cysteine + 5 L-histidine + 21 L-isoleucine + 10 L-proline + 7 L-threonine + L-tryptophan + 7 L-tyrosine + 21 L-leucine + 21 L-lysine + 11 L-phenylalanine + 22 L-valine in the cytoplasm. r_YOR095C_subunit_degradation, no gene assigned.
- 27 H2O + 27 ATP + YOR099W_sp -> 27 H+ + 27 phosphate + 2 L-methionine + 2 L-alanine + L-glutamine + 27 ADP + L-glycine + L-serine + 2 L-isoleucine + 2 L-proline + L-tyrosine + 4 L-leucine + 4 L-lysine + L-valine in the cytoplasm. r_YOR099W_SP_degradation, no gene assigned.
- 425 H2O + 425 ATP + YOR100C_subunit -> 425 H+ + 425 phosphate + 12 L-glutamate + 8 L-methionine + 28 L-alanine + 12 L-glutamine + 425 ADP + 7 L-aspartate + 34 L-glycine + 10 L-arginine + 15 L-asparagine + 31 L-serine + 3 L-cysteine + 3 L-histidine + 21 L-isoleucine + 16 L-proline + 24 L-threonine + 2 L-tryptophan + 7 L-tyrosine + 28 L-leucine + 26 L-lysine + 18 L-phenylalanine + 23 L-valine in the cytoplasm. r_YOR100C_subunit_degradation, no gene assigned.
- 785 H2O + 785 ATP + YOR108W_subunit -> 785 H+ + 785 phosphate + 42 L-glutamate + 13 L-methionine + 49 L-alanine + 20 L-glutamine + 785 ADP + 32 L-aspartate + 35 L-glycine + 30 L-arginine + 36 L-asparagine + 47 L-serine + 8 L-cysteine + 14 L-histidine + 39 L-isoleucine + 30 L-proline + 33 L-threonine + 7 L-tryptophan + 19 L-tyrosine + 43 L-leucine + 39 L-lysine + 22 L-phenylalanine + 47 L-valine in the cytoplasm. r_YOR108W_subunit_degradation, no gene assigned.
- 302 H2O + 302 ATP + YOR125C_subunit -> 302 H+ + 302 phosphate + 15 L-glutamate + 5 L-methionine + 24 L-alanine + 10 L-glutamine + 302 ADP + 10 L-aspartate + 13 L-glycine + 13 L-arginine + 8 L-asparagine + 15 L-serine + 3 L-cysteine + 12 L-histidine + 15 L-isoleucine + 10 L-proline + 16 L-threonine + 3 L-tryptophan + 7 L-tyrosine + 21 L-leucine + 13 L-lysine + 8 L-phenylalanine + 13 L-valine in the cytoplasm. r_YOR125C_subunit_degradation, no gene assigned.
- 379 H2O + 379 ATP + YOR130C_subunit -> 379 H+ + 379 phosphate + 14 L-glutamate + 3 L-methionine + 27 L-alanine + 11 L-glutamine + 379 ADP + 8 L-aspartate + 27 L-glycine + 8 L-arginine + 10 L-asparagine + 23 L-serine + 6 L-cysteine + 4 L-histidine + 23 L-isoleucine + 9 L-proline + 19 L-threonine + 4 L-tryptophan + 5 L-tyrosine + 28 L-leucine + 24 L-lysine + 19 L-phenylalanine + 21 L-valine in the cytoplasm. r_YOR130C_subunit_degradation, no gene assigned.
- 479 H2O + 479 ATP + YOR136W_subunit -> 479 H+ + 479 phosphate + 19 L-glutamate + 5 L-methionine + 29 L-alanine + 7 L-glutamine + 479 ADP + 15 L-aspartate + 28 L-glycine + 18 L-arginine + 21 L-asparagine + 33 L-serine + 3 L-cysteine + 7 L-histidine + 29 L-isoleucine + 20 L-proline + 30 L-threonine + L-tryptophan + 9 L-tyrosine + 34 L-leucine + 20 L-lysine + 13 L-phenylalanine + 29 L-valine in the cytoplasm. r_YOR136W_subunit_degradation, no gene assigned.
- 427 H2O + 427 ATP + YOR142W_subunit -> 427 H+ + 427 phosphate + 19 L-glutamate + 9 L-methionine + 32 L-alanine + 18 L-glutamine + 427 ADP + 13 L-aspartate + 35 L-glycine + 9 L-arginine + 6 L-asparagine + 19 L-serine + 3 L-cysteine + 6 L-histidine + 30 L-isoleucine + 18 L-proline + 24 L-threonine + 6 L-tyrosine + 22 L-leucine + 26 L-lysine + 15 L-phenylalanine + 20 L-valine in the cytoplasm. r_YOR142W_subunit_degradation, no gene assigned.
- 27 H2O + 27 ATP + YOR149C_sp -> 27 H+ + 27 phosphate + 3 L-methionine + L-alanine + L-glutamine + 27 ADP + 2 L-glycine + L-arginine + L-cysteine + L-isoleucine + 2 L-tryptophan + 3 L-tyrosine + 5 L-leucine + L-valine in the cytoplasm. r_YOR149C_SP_degradation, no gene assigned.
- 510 H2O + 510 ATP + YOR176W_subunit -> 510 H+ + 510 phosphate + 23 L-glutamate + 10 L-methionine + 25 L-alanine + 21 L-glutamine + 510 ADP + 18 L-aspartate + 21 L-glycine + 16 L-arginine + 16 L-asparagine + 32 L-serine + 3 L-cysteine + 7 L-histidine + 25 L-isoleucine + 22 L-proline + 25 L-threonine + 6 L-tryptophan + 16 L-tyrosine + 33 L-leucine + 33 L-lysine + 20 L-phenylalanine + 22 L-valine in the cytoplasm. r_YOR176W_subunit_degradation, no gene assigned.
- 27 H2O + 27 ATP + YOR190W_sp -> 27 H+ + 27 phosphate + L-methionine + 27 ADP + L-glycine + L-arginine + 2 L-asparagine + L-serine + L-cysteine + 4 L-threonine + 5 L-leucine + L-lysine + 2 L-phenylalanine + 2 L-valine in the cytoplasm. r_YOR190W_SP_degradation, no gene assigned.
- 538 H2O + 538 ATP + YOR196C_subunit -> 538 H+ + 538 phosphate + 26 L-glutamate + 12 L-methionine + 26 L-alanine + 9 L-glutamine + 538 ADP + 22 L-aspartate + 30 L-glycine + 33 L-arginine + 19 L-asparagine + 26 L-serine + 10 L-cysteine + 5 L-histidine + 16 L-isoleucine + 18 L-proline + 36 L-threonine + 5 L-tryptophan + 10 L-tyrosine + 35 L-leucine + 36 L-lysine + 10 L-phenylalanine + 31 L-valine in the cytoplasm. r_YOR196C_subunit_degradation, no gene assigned.
- 468 H2O + 468 ATP + YOR221C_subunit -> 468 H+ + 468 phosphate + 16 L-glutamate + 7 L-methionine + 15 L-alanine + 17 L-glutamine + 468 ADP + 20 L-aspartate + 12 L-glycine + 14 L-arginine + 32 L-asparagine + 35 L-serine + 8 L-cysteine + 8 L-histidine + 28 L-isoleucine + 19 L-proline + 23 L-threonine + 2 L-tryptophan + 14 L-tyrosine + 41 L-leucine + 20 L-lysine + 13 L-phenylalanine + 17 L-valine in the cytoplasm. r_YOR221C_subunit_degradation, no gene assigned.
- 399 H2O + 399 ATP + YOR222W_subunit -> 399 H+ + 399 phosphate + 12 L-glutamate + 15 L-methionine + 23 L-alanine + 10 L-glutamine + 399 ADP + 10 L-aspartate + 26 L-glycine + 14 L-arginine + 14 L-asparagine + 20 L-serine + 5 L-cysteine + L-histidine + 20 L-isoleucine + 13 L-proline + 18 L-threonine + 3 L-tryptophan + 13 L-tyrosine + 23 L-leucine + 27 L-lysine + 15 L-phenylalanine + 26 L-valine in the cytoplasm. r_YOR222W_subunit_degradation, no gene assigned.
- 202 H2O + 202 ATP + YOR226C_subunit -> 202 H+ + 202 phosphate + 6 L-glutamate + 6 L-methionine + 16 L-alanine + 2 L-glutamine + 202 ADP + 7 L-aspartate + 10 L-glycine + 6 L-arginine + 8 L-asparagine + 12 L-serine + 3 L-cysteine + 6 L-histidine + 12 L-isoleucine + 8 L-proline + 8 L-threonine + 4 L-tyrosine + 12 L-leucine + 16 L-lysine + 4 L-phenylalanine + 11 L-valine in the cytoplasm. r_YOR226C_subunit_degradation, no gene assigned.
- 712 H2O + 712 ATP + YOR241W_subunit -> 712 H+ + 712 phosphate + 37 L-glutamate + 14 L-methionine + 28 L-alanine + 15 L-glutamine + 712 ADP + 26 L-aspartate + 32 L-glycine + 24 L-arginine + 31 L-asparagine + 43 L-serine + 5 L-cysteine + 13 L-histidine + 42 L-isoleucine + 18 L-proline + 39 L-threonine + 9 L-tryptophan + 14 L-tyrosine + 51 L-leucine + 47 L-lysine + 28 L-phenylalanine + 33 L-valine in the cytoplasm. r_YOR241W_subunit_degradation, no gene assigned.
- 180 H2O + 180 ATP + YOR285W_subunit -> 180 H+ + 180 phosphate + 8 L-glutamate + 5 L-methionine + 9 L-alanine + 4 L-glutamine + 180 ADP + 9 L-aspartate + 10 L-glycine + 4 L-arginine + 8 L-asparagine + 17 L-serine + L-cysteine + 5 L-histidine + 8 L-isoleucine + 9 L-proline + 2 L-threonine + 3 L-tryptophan + 6 L-tyrosine + 7 L-leucine + 10 L-lysine + 4 L-phenylalanine + 11 L-valine in the cytoplasm. r_YOR285W_subunit_degradation, no gene assigned.
- 193 H2O + 193 ATP + YOR286W_subunit -> 193 H+ + 193 phosphate + 10 L-glutamate + 3 L-methionine + 11 L-alanine + 2 L-glutamine + 193 ADP + 6 L-aspartate + 9 L-glycine + 7 L-arginine + 5 L-asparagine + 7 L-serine + L-cysteine + 4 L-histidine + 7 L-isoleucine + 12 L-proline + 12 L-threonine + L-tryptophan + 5 L-tyrosine + 12 L-leucine + 18 L-lysine + 7 L-phenylalanine + 11 L-valine in the cytoplasm. r_YOR286W_subunit_degradation, no gene assigned.
- 570 H2O + 570 ATP + YOR316C_subunit -> 570 H+ + 570 phosphate + 18 L-glutamate + 10 L-methionine + 30 L-alanine + 10 L-glutamine + 570 ADP + 26 L-aspartate + 30 L-glycine + 11 L-arginine + 22 L-asparagine + 41 L-serine + 5 L-cysteine + 25 L-histidine + 43 L-isoleucine + 17 L-proline + 32 L-threonine + 5 L-tryptophan + 11 L-tyrosine + 48 L-leucine + 17 L-lysine + 17 L-phenylalanine + 22 L-valine in the cytoplasm. r_YOR316C_subunit_degradation, no gene assigned.
- 592 H2O + 592 ATP + YOR323C_subunit -> 592 H+ + 592 phosphate + 29 L-glutamate + 7 L-methionine + 44 L-alanine + 15 L-glutamine + 592 ADP + 37 L-aspartate + 34 L-glycine + 15 L-arginine + 20 L-asparagine + 29 L-serine + 3 L-cysteine + 9 L-histidine + 33 L-isoleucine + 9 L-proline + 28 L-threonine + 3 L-tryptophan + 11 L-tyrosine + 44 L-leucine + 39 L-lysine + 15 L-phenylalanine + 33 L-valine in the cytoplasm. r_YOR323C_subunit_degradation, no gene assigned.
- 611 H2O + 611 ATP + YOR334W_subunit -> 611 H+ + 611 phosphate + 23 L-glutamate + 14 L-methionine + 20 L-alanine + 12 L-glutamine + 611 ADP + 24 L-aspartate + 8 L-glycine + 21 L-arginine + 39 L-asparagine + 50 L-serine + 6 L-cysteine + 5 L-histidine + 38 L-isoleucine + 14 L-proline + 30 L-threonine + 6 L-tryptophan + 16 L-tyrosine + 58 L-leucine + 44 L-lysine + 22 L-phenylalanine + 21 L-valine in the cytoplasm. r_YOR334W_subunit_degradation, no gene assigned.
- 674 H2O + 674 ATP + YOR374W_subunit -> 674 H+ + 674 phosphate + 33 L-glutamate + 9 L-methionine + 43 L-alanine + 16 L-glutamine + 674 ADP + 26 L-aspartate + 45 L-glycine + 18 L-arginine + 27 L-asparagine + 37 L-serine + 5 L-cysteine + 8 L-histidine + 43 L-isoleucine + 21 L-proline + 30 L-threonine + 5 L-tryptophan + 18 L-tyrosine + 36 L-leucine + 38 L-lysine + 23 L-phenylalanine + 39 L-valine in the cytoplasm. r_YOR374W_subunit_degradation, no gene assigned.
- 590 H2O + 590 ATP + YOR375C_subunit -> 590 H+ + 590 phosphate + 36 L-glutamate + 9 L-methionine + 35 L-alanine + 21 L-glutamine + 590 ADP + 17 L-aspartate + 48 L-glycine + 19 L-arginine + 20 L-asparagine + 38 L-serine + 6 L-cysteine + 4 L-histidine + 29 L-isoleucine + 15 L-proline + 22 L-threonine + 6 L-tryptophan + 19 L-tyrosine + 28 L-leucine + 28 L-lysine + 18 L-phenylalanine + 37 L-valine in the cytoplasm. r_YOR375C_subunit_degradation, no gene assigned.
- 26 H2O + 26 ATP + YOR381W_sp -> 26 H+ + 26 phosphate + L-methionine + 2 L-alanine + 26 ADP + 2 L-glycine + 3 L-serine + 3 L-cysteine + L-isoleucine + L-tryptophan + L-tyrosine + 5 L-leucine + L-valine in the cytoplasm. r_YOR381W_SP_degradation, no gene assigned.
- 24 H2O + 24 ATP + YOR384W_sp -> 24 H+ + 24 phosphate + L-methionine + 3 L-alanine + 24 ADP + L-glycine + L-arginine + L-serine + L-proline + L-tyrosine + 7 L-leucine + L-phenylalanine + 2 L-valine in the cytoplasm. r_YOR384W_SP_degradation, no gene assigned.
- 464 H2O + 464 ATP + YPL015C_subunit -> 464 H+ + 464 phosphate + 27 L-glutamate + 6 L-methionine + 22 L-alanine + 15 L-glutamine + 464 ADP + 26 L-aspartate + 21 L-glycine + 11 L-arginine + 12 L-asparagine + 29 L-serine + 7 L-cysteine + 12 L-histidine + 16 L-isoleucine + 20 L-proline + 14 L-threonine + 3 L-tryptophan + 9 L-tyrosine + 34 L-leucine + 30 L-lysine + 19 L-phenylalanine + 25 L-valine in the cytoplasm. r_YPL015C_subunit_degradation, no gene assigned.
- 1302 H2O + 1302 ATP + YPL040C_subunit -> 1302 H+ + 1302 phosphate + 67 L-glutamate + 16 L-methionine + 42 L-alanine + 49 L-glutamine + 1302 ADP + 52 L-aspartate + 47 L-glycine + 46 L-arginine + 51 L-asparagine + 79 L-serine + 14 L-cysteine + 34 L-histidine + 72 L-isoleucine + 41 L-proline + 52 L-threonine + 18 L-tryptophan + 42 L-tyrosine + 119 L-leucine + 79 L-lysine + 38 L-phenylalanine + 45 L-valine in the cytoplasm. r_YPL040C_subunit_degradation, no gene assigned.
- 27 H2O + 27 ATP + YPL053C_sp -> 27 H+ + 27 phosphate + L-methionine + L-alanine + 27 ADP + L-arginine + 2 L-serine + L-histidine + 2 L-isoleucine + 5 L-leucine + 2 L-lysine + 3 L-phenylalanine + 3 L-valine in the cytoplasm. r_YPL053C_SP_degradation, no gene assigned.
- 27 H2O + 27 ATP + YPL057C_sp -> 27 H+ + 27 phosphate + L-glutamate + L-methionine + 27 ADP + L-arginine + L-asparagine + L-serine + L-cysteine + 4 L-isoleucine + 2 L-tyrosine + 6 L-leucine + 2 L-lysine + L-phenylalanine in the cytoplasm. r_YPL057C_SP_degradation, no gene assigned.
- 195 H2O + 195 ATP + YPL059W_subunit -> 195 H+ + 195 phosphate + 18 L-glutamate + 5 L-methionine + 12 L-alanine + 4 L-glutamine + 195 ADP + 6 L-aspartate + 9 L-glycine + 9 L-arginine + 5 L-asparagine + 8 L-serine + 2 L-cysteine + 10 L-isoleucine + 11 L-proline + 7 L-threonine + L-tryptophan + 4 L-tyrosine + 15 L-leucine + 9 L-lysine + 9 L-phenylalanine + 7 L-valine in the cytoplasm. r_YPL059W_subunit_degradation, no gene assigned.
- 27 H2O + 27 ATP + YPL076W_sp -> 27 H+ + 27 phosphate + L-glutamate + L-methionine + L-glutamine + 27 ADP + L-aspartate + 2 L-arginine + L-asparagine + L-serine + 2 L-proline + 2 L-threonine + 2 L-tryptophan + 2 L-tyrosine + 3 L-leucine + 2 L-lysine in the cytoplasm. r_YPL076W_SP_degradation, no gene assigned.
- 317 H2O + 317 ATP + YPL078C_subunit -> 317 H+ + 317 phosphate + 18 L-glutamate + 7 L-methionine + 23 L-alanine + 13 L-glutamine + 317 ADP + 9 L-aspartate + 10 L-glycine + 11 L-arginine + 10 L-asparagine + 26 L-serine + L-cysteine + 2 L-histidine + 13 L-isoleucine + 6 L-proline + 11 L-threonine + L-tryptophan + 6 L-tyrosine + 27 L-leucine + 21 L-lysine + 7 L-phenylalanine + 23 L-valine in the cytoplasm. r_YPL078C_subunit_degradation, no gene assigned.
- 27 H2O + 27 ATP + YPL092W_sp -> 27 H+ + 27 phosphate + 4 L-methionine + 2 L-alanine + L-glutamine + 27 ADP + L-aspartate + L-arginine + L-asparagine + L-proline + L-threonine + L-tryptophan + 2 L-leucine + 3 L-phenylalanine + 3 L-valine in the cytoplasm. r_YPL092W_SP_degradation, no gene assigned.
- 27 H2O + 27 ATP + YPL096C_A_sp -> 27 H+ + 27 phosphate + L-methionine + L-glutamine + 27 ADP + L-aspartate + 2 L-glycine + 2 L-arginine + 2 L-serine + L-isoleucine + L-proline + L-threonine + L-tyrosine + 4 L-leucine + 2 L-phenylalanine + 2 L-valine in the cytoplasm. r_YPL096C_A_SP_degradation, no gene assigned.
- 639 H2O + 639 ATP + YPL097W_subunit -> 639 H+ + 639 phosphate + 20 L-glutamate + 8 L-methionine + 23 L-alanine + 22 L-glutamine + 639 ADP + 29 L-aspartate + 34 L-glycine + 28 L-arginine + 29 L-asparagine + 43 L-serine + 7 L-cysteine + 8 L-histidine + 35 L-isoleucine + 16 L-proline + 25 L-threonine + 3 L-tryptophan + 19 L-tyrosine + 55 L-leucine + 34 L-lysine + 22 L-phenylalanine + 33 L-valine in the cytoplasm. r_YPL097W_subunit_degradation, no gene assigned.
- 855 H2O + 855 ATP + YPL104W_subunit -> 855 H+ + 855 phosphate + 46 L-glutamate + 16 L-methionine + 35 L-alanine + 23 L-glutamine + 855 ADP + 39 L-aspartate + 32 L-glycine + 34 L-arginine + 37 L-asparagine + 45 L-serine + 8 L-cysteine + 12 L-histidine + 43 L-isoleucine + 34 L-proline + 30 L-threonine + 5 L-tryptophan + 22 L-tyrosine + 62 L-leucine + 61 L-lysine + 39 L-phenylalanine + 36 L-valine in the cytoplasm. r_YPL104W_subunit_degradation, no gene assigned.
- 432 H2O + 432 ATP + YPL111W_subunit -> 432 H+ + 432 phosphate + 20 L-glutamate + 11 L-methionine + 26 L-alanine + 4 L-glutamine + 432 ADP + 21 L-aspartate + 35 L-glycine + 8 L-arginine + 13 L-asparagine + 22 L-serine + 6 L-cysteine + 10 L-histidine + 21 L-isoleucine + 18 L-proline + 16 L-threonine + 3 L-tryptophan + 11 L-tyrosine + 35 L-leucine + 22 L-lysine + 6 L-phenylalanine + 26 L-valine in the cytoplasm. r_YPL111W_subunit_degradation, no gene assigned.
- 390 H2O + 390 ATP + YPL132W_subunit -> 390 H+ + 390 phosphate + 17 L-glutamate + 6 L-methionine + 32 L-alanine + 9 L-glutamine + 390 ADP + 20 L-aspartate + 11 L-glycine + 22 L-arginine + 10 L-asparagine + 20 L-serine + 5 L-cysteine + 4 L-histidine + 24 L-isoleucine + 16 L-proline + 14 L-threonine + 2 L-tryptophan + 11 L-tyrosine + 22 L-leucine + 20 L-lysine + 20 L-phenylalanine + 16 L-valine in the cytoplasm. r_YPL132W_subunit_degradation, no gene assigned.
- 403 H2O + 403 ATP + YPL134C_subunit -> 403 H+ + 403 phosphate + 12 L-glutamate + 9 L-methionine + 25 L-alanine + 10 L-glutamine + 403 ADP + 9 L-aspartate + 26 L-glycine + 13 L-arginine + 11 L-asparagine + 16 L-serine + 2 L-cysteine + 4 L-histidine + 19 L-isoleucine + 16 L-proline + 20 L-threonine + 3 L-tryptophan + 11 L-tyrosine + 28 L-leucine + 27 L-lysine + 19 L-phenylalanine + 31 L-valine in the cytoplasm. r_YPL134C_subunit_degradation, no gene assigned.
- 214 H2O + 214 ATP + YPL135W_subunit -> 214 H+ + 214 phosphate + 6 L-glutamate + 9 L-methionine + 16 L-alanine + 2 L-glutamine + 214 ADP + 8 L-aspartate + 10 L-glycine + 8 L-arginine + 6 L-asparagine + 12 L-serine + 3 L-cysteine + 4 L-histidine + 11 L-isoleucine + 10 L-proline + 11 L-threonine + 4 L-tyrosine + 15 L-leucine + 15 L-lysine + 3 L-phenylalanine + 13 L-valine in the cytoplasm. r_YPL135W_subunit_degradation, no gene assigned.
- 224 H2O + 224 ATP + YPL148C_subunit -> 224 H+ + 224 phosphate + 11 L-glutamate + 5 L-methionine + 9 L-alanine + 5 L-glutamine + 224 ADP + 8 L-aspartate + 8 L-glycine + 8 L-arginine + 6 L-asparagine + 12 L-serine + 6 L-cysteine + 7 L-histidine + 8 L-isoleucine + 8 L-proline + 8 L-threonine + L-tryptophan + 9 L-tyrosine + 20 L-leucine + 15 L-lysine + 10 L-phenylalanine + 10 L-valine in the cytoplasm. r_YPL148C_subunit_degradation, no gene assigned.
- 600 H2O + 600 ATP + YPL172C_subunit -> 600 H+ + 600 phosphate + 11 L-glutamate + 16 L-methionine + 38 L-alanine + 15 L-glutamine + 600 ADP + 12 L-aspartate + 29 L-glycine + 24 L-arginine + 29 L-asparagine + 32 L-serine + 7 L-cysteine + 12 L-histidine + 31 L-isoleucine + 24 L-proline + 32 L-threonine + 12 L-tryptophan + 21 L-tyrosine + 46 L-leucine + 27 L-lysine + 21 L-phenylalanine + 24 L-valine in the cytoplasm. r_YPL172C_subunit_degradation, no gene assigned.
- 538 H2O + 538 ATP + YPL188W_subunit -> 538 H+ + 538 phosphate + 17 L-glutamate + 6 L-methionine + 14 L-alanine + 14 L-glutamine + 538 ADP + 23 L-aspartate + 23 L-glycine + 19 L-arginine + 25 L-asparagine + 40 L-serine + 4 L-cysteine + 13 L-histidine + 29 L-isoleucine + 28 L-proline + 29 L-threonine + 4 L-tryptophan + 9 L-tyrosine + 40 L-leucine + 28 L-lysine + 19 L-phenylalanine + 31 L-valine in the cytoplasm. r_YPL188W_subunit_degradation, no gene assigned.
- 27 H2O + 27 ATP + YPL189W_sp -> 27 H+ + 27 phosphate + 2 L-methionine + L-alanine + L-glutamine + 27 ADP + L-aspartate + L-arginine + 4 L-serine + L-cysteine + L-histidine + 2 L-isoleucine + L-tryptophan + 2 L-leucine + 2 L-phenylalanine + 2 L-valine in the cytoplasm. r_YPL189W_SP_degradation, no gene assigned.
- 417 H2O + 417 ATP + YPL206C_subunit -> 417 H+ + 417 phosphate + 15 L-glutamate + 11 L-methionine + 19 L-alanine + 4 L-glutamine + 417 ADP + 20 L-aspartate + 15 L-glycine + 12 L-arginine + 9 L-asparagine + 16 L-serine + 6 L-cysteine + 10 L-histidine + 26 L-isoleucine + 9 L-proline + 19 L-threonine + 11 L-tryptophan + 9 L-tyrosine + 38 L-leucine + 29 L-lysine + 18 L-phenylalanine + 26 L-valine in the cytoplasm. r_YPL206C_subunit_degradation, no gene assigned.
- 707 H2O + 707 ATP + YPL212C_subunit -> 707 H+ + 707 phosphate + 51 L-glutamate + 13 L-methionine + 43 L-alanine + 20 L-glutamine + 707 ADP + 36 L-aspartate + 30 L-glycine + 27 L-arginine + 26 L-asparagine + 33 L-serine + 5 L-cysteine + 9 L-histidine + 36 L-isoleucine + 29 L-proline + 18 L-threonine + 4 L-tryptophan + 21 L-tyrosine + 32 L-leucine + 63 L-lysine + 26 L-phenylalanine + 23 L-valine in the cytoplasm. r_YPL212C_subunit_degradation, no gene assigned.
- 27 H2O + 27 ATP + YPL221W_sp -> 27 H+ + 27 phosphate + L-methionine + 2 L-alanine + L-glutamine + 27 ADP + 3 L-cysteine + L-isoleucine + L-proline + 2 L-threonine + L-tryptophan + 5 L-leucine + 4 L-valine in the cytoplasm. r_YPL221W_SP_degradation, no gene assigned.
- 27 H2O + 27 ATP + YPL227C_sp -> 27 H+ + 27 phosphate + L-glutamate + L-methionine + 2 L-alanine + 27 ADP + 3 L-arginine + 2 L-asparagine + L-isoleucine + 2 L-threonine + 4 L-leucine + 3 L-phenylalanine + 2 L-valine in the cytoplasm. r_YPL227C_SP_degradation, no gene assigned.
- 27 H2O + 27 ATP + YPL234C_sp -> 27 H+ + 27 phosphate + L-methionine + 4 L-alanine + L-glutamine + 27 ADP + L-glycine + L-asparagine + 2 L-serine + L-isoleucine + 2 L-proline + L-threonine + 2 L-tyrosine + 2 L-leucine + 3 L-phenylalanine in the cytoplasm. r_YPL234C_SP_degradation, no gene assigned.
- 27 H2O + 27 ATP + YPL244C_sp -> 27 H+ + 27 phosphate + L-methionine + 3 L-alanine + 27 ADP + 2 L-glycine + 3 L-serine + L-cysteine + 3 L-isoleucine + 3 L-threonine + L-tyrosine + 2 L-leucine + L-phenylalanine + L-valine in the cytoplasm. r_YPL244C_SP_degradation, no gene assigned.
- 223 H2O + 223 ATP + YPL252C_subunit -> 223 H+ + 223 phosphate + 10 L-glutamate + 6 L-methionine + 10 L-alanine + 4 L-glutamine + 223 ADP + 13 L-aspartate + 12 L-glycine + 8 L-arginine + 8 L-asparagine + 12 L-serine + 6 L-cysteine + 6 L-histidine + 11 L-isoleucine + 8 L-proline + 17 L-threonine + 4 L-tyrosine + 18 L-leucine + 9 L-lysine + 5 L-phenylalanine + 6 L-valine in the cytoplasm. r_YPL252C_subunit_degradation, no gene assigned.
- 1129 H2O + 1129 ATP + YPL268W_subunit -> 1129 H+ + 1129 phosphate + 53 L-glutamate + 20 L-methionine + 32 L-alanine + 39 L-glutamine + 1129 ADP + 45 L-aspartate + 34 L-glycine + 48 L-arginine + 48 L-asparagine + 77 L-serine + 13 L-cysteine + 25 L-histidine + 69 L-isoleucine + 33 L-proline + 50 L-threonine + 9 L-tryptophan + 28 L-tyrosine + 84 L-leucine + 73 L-lysine + 47 L-phenylalanine + 43 L-valine in the cytoplasm. r_YPL268W_subunit_degradation, no gene assigned.
- 80 H2O + 80 ATP + YPL271W_subunit -> 80 H+ + 80 phosphate + 2 L-glutamate + 2 L-methionine + 11 L-alanine + 4 L-glutamine + 80 ADP + L-aspartate + 2 L-glycine + 3 L-arginine + 3 L-asparagine + 7 L-serine + 3 L-isoleucine + 2 L-proline + 7 L-threonine + L-tryptophan + 4 L-tyrosine + 4 L-leucine + 4 L-lysine + L-phenylalanine + 2 L-valine in the cytoplasm. r_YPL271W_subunit_degradation, no gene assigned.
- 631 H2O + 631 ATP + YPR001W_subunit -> 631 H+ + 631 phosphate + 27 L-glutamate + 17 L-methionine + 28 L-alanine + 17 L-glutamine + 631 ADP + 16 L-aspartate + 40 L-glycine + 21 L-arginine + 29 L-asparagine + 41 L-serine + 7 L-cysteine + 13 L-histidine + 32 L-isoleucine + 24 L-proline + 26 L-threonine + 6 L-tryptophan + 12 L-tyrosine + 63 L-leucine + 28 L-lysine + 19 L-phenylalanine + 21 L-valine in the cytoplasm. r_YPR001W_subunit_degradation, no gene assigned.
- 747 H2O + 747 ATP + YPR006C_subunit -> 747 H+ + 747 phosphate + 41 L-glutamate + 18 L-methionine + 40 L-alanine + 19 L-glutamine + 747 ADP + 31 L-aspartate + 32 L-glycine + 26 L-arginine + 24 L-asparagine + 56 L-serine + 6 L-cysteine + 13 L-histidine + 28 L-isoleucine + 21 L-proline + 35 L-threonine + 12 L-tryptophan + 16 L-tyrosine + 50 L-leucine + 46 L-lysine + 29 L-phenylalanine + 33 L-valine in the cytoplasm. r_YPR006C_subunit_degradation, no gene assigned.
- 423 H2O + 423 ATP + YPR011C_subunit -> 423 H+ + 423 phosphate + 14 L-glutamate + 3 L-methionine + 22 L-alanine + 15 L-glutamine + 423 ADP + 7 L-aspartate + 30 L-glycine + 19 L-arginine + 17 L-asparagine + 30 L-serine + 5 L-cysteine + 2 L-histidine + 15 L-isoleucine + 11 L-proline + 18 L-threonine + 6 L-tryptophan + 15 L-tyrosine + 35 L-leucine + 15 L-lysine + 15 L-phenylalanine + 33 L-valine in the cytoplasm. r_YPR011C_subunit_degradation, no gene assigned.
- 149 H2O + 149 ATP + YPR020W_subunit -> 149 H+ + 149 phosphate + 5 L-glutamate + 2 L-methionine + 6 L-alanine + 7 L-glutamine + 149 ADP + 10 L-glycine + 3 L-arginine + 6 L-asparagine + 11 L-serine + L-cysteine + 2 L-histidine + 8 L-isoleucine + 3 L-proline + 3 L-threonine + 10 L-tyrosine + 16 L-leucine + 13 L-lysine + 3 L-phenylalanine + 7 L-valine in the cytoplasm. r_YPR020W_subunit_degradation, no gene assigned.
- 1172 H2O + 1172 ATP + YPR021C_subunit -> 1172 H+ + 1172 phosphate + 45 L-glutamate + 13 L-methionine + 42 L-alanine + 38 L-glutamine + 1172 ADP + 67 L-aspartate + 44 L-glycine + 41 L-arginine + 76 L-asparagine + 68 L-serine + 8 L-cysteine + 18 L-histidine + 64 L-isoleucine + 23 L-proline + 38 L-threonine + 3 L-tryptophan + 42 L-tyrosine + 98 L-leucine + 74 L-lysine + 67 L-phenylalanine + 34 L-valine in the cytoplasm. r_YPR021C_subunit_degradation, no gene assigned.
- 27 H2O + 27 ATP + YPR026W_sp -> 27 H+ + 27 phosphate + L-glutamate + L-methionine + 2 L-alanine + 27 ADP + 2 L-arginine + 4 L-asparagine + 4 L-serine + L-isoleucine + L-tryptophan + L-tyrosine + 2 L-leucine + L-lysine + L-phenylalanine in the cytoplasm. r_YPR026W_SP_degradation, no gene assigned.